KBase model GCF_000017265.1: genome-scale metabolic model of Phenylobacterium zucineum HLK1

The model has 1066 reactions, 989 metabolites and 863 genes. Metabolites by compartment: cytosol 927, extracellular space 62.
The model file names no subsystems; reactions are grouped by the subsystem or pathway that their identifiers have in BiGG, VMH, KEGG or MetaCyc, so a group may be only a fragment of its pathway.

Subsystems (reactions, genes):
- Reactions with no subsystem: 191, 262
- Glycerophospholipid metabolism: 78, 10
- Exchange and demand reactions: 64, 0
- Purine metabolism: 39, 33
- Transport: 39, 44
- Fatty acid biosynthesis: 30, 48
- Pyrimidine metabolism: 28, 30
- Glycine, serine and threonine metabolism: 23, 26
- Porphyrin and chlorophyll metabolism: 21, 16
- Glycolysis / Gluconeogenesis: 20, 32
- Arginine and proline metabolism: 19, 13
- Phenylalanine, tyrosine and tryptophan biosynthesis: 19, 17
- Fatty acid elongation: 18, 30
- Lipopolysaccharide biosynthesis: 18, 11
- Valine, leucine and isoleucine degradation: 17, 41
- Alanine, aspartate and glutamate metabolism: 16, 23
- Histidine metabolism: 16, 19
- Transport, Inner Membrane: 16, 22
- Pentose phosphate pathway: 15, 17
- Cysteine and methionine metabolism: 14, 19
- Ubiquinone and other terpenoid-quinone biosynthesis: 14, 13
- Folate biosynthesis: 13, 32
- Glyoxylate and dicarboxylate metabolism: 13, 12
- Terpenoid backbone biosynthesis: 12, 6
- Pyruvate metabolism: 12, 16
- Vitamin B6 metabolism: 11, 7
- Citrate cycle (TCA cycle): 11, 12
- Pantothenate and CoA biosynthesis: 11, 8
- Oxidative Phosphorylation: 10, 20
- Amino sugar and nucleotide sugar metabolism: 10, 13
- Nicotinate and nicotinamide metabolism: 10, 12
- Lipopolysaccharide Biosynthesis / Recycling: 10, 0
- Riboflavin metabolism: 9, 7
- Valine, leucine and isoleucine biosynthesis: 9, 7
- Inorganic Ion Transport and Metabolism: 8, 20
- Lysine biosynthesis: 8, 5
- Pentose and glucuronate interconversions: 8, 7
- Peptidoglycan biosynthesis: 7, 4
- Propanoate metabolism: 7, 7
- One carbon pool by folate: 7, 6
- Fatty Acid Degradation: 7, 40
- Glutathione metabolism: 6, 14
- Streptomycin biosynthesis: 6, 11
- Phenylalanine metabolism: 6, 6
- Cofactor and Prosthetic Group Biosynthesis: 5, 6
- Starch and sucrose metabolism: 5, 5
- beta-Alanine metabolism: 5, 24
- Thiamine metabolism: 5, 5
- Fructose and mannose metabolism: 5, 5
- Galactose metabolism: 5, 8
- Nitrogen metabolism: 4, 5
- Synthesis and degradation of ketone bodies: 4, 5
- Tryptophan metabolism: 4, 3
- Lysine degradation: 4, 18
- Taurine and hypotaurine metabolism: 3, 6
- Transport, Vacuolar: 3, 2
- Carbon fixation in photosynthetic organisms: 3, 3
- Sulfur metabolism: 3, 2
- D-Alanine metabolism: 3, 2
- D-Glutamine and D-glutamate metabolism: 3, 3
- Biotin metabolism: 3, 4
- Alternate Carbon Metabolism: 3, 3
- Glycerolipid metabolism: 3, 5
- Cysteine Metabolism: 2, 3
- Ascorbate and aldarate metabolism: 2, 2
- Inositol phosphate metabolism: 2, 1
- Methane metabolism: 2, 2
- Butanoate metabolism: 2, 21
- superpathway of chorismate metabolism: 2, 3
- Citric Acid Cycle: 2, 4
- Lipid A-core biosynthesis (E. coli K-12): 2, 2
- adenosylcobalamin biosynthesis II (aerobic): 2, 3
- aerobic respiration I (cytochrome c): 2, 5
- long-chain fatty acid activation: 2, 20
- Valine, leucine, and isoleucine metabolism: 2, 2
- Benzoate degradation: 1, 1
- superpathway of (Kdo)2-lipid A biosynthesis: 1, 1
- (aminomethyl)phosphonate degradation: 1, 1
- Methionine Metabolism: 1, 1
- Purine and Pyrimidine Biosynthesis: 1, 1
- Cyanoamino acid metabolism: 1, 2
- catechol degradation to beta-ketoadipate: 1, 2
- superpathway of phospholipid biosynthesis I (bacteria): 1, 2
- Peptidoglycan Metabolism: 1, 1
- Transport, periplasmatic: 1, 1
- superoxide radicals degradation: 1, 2
- Oxidoreduction of electron transfer metabolites: 1, 13
- rubber biosynthesis: 1, 1
- Alanine and Aspartate Metabolism: 1, 1
- Lipids: 1, 8
- heterolactic fermentation: 1, 1
- ATP biosynthesis: 1, 6
- Tyrosine metabolism: 1, 1
- superpathway of methylglyoxal degradation: 1, 1
- acetoin degradation: 1, 2
- Selenocompound metabolism: 1, 1
- L-methionine salvage from L-homocysteine: 1, 1
- pyruvate fermentation to hexanol (engineered): 1, 8
- L-valine degradation I: 1, 1
- Central Metabolism: 1, 2
- Carbon fixation pathways in prokaryotes: 1, 4
- superpathway of cytosolic glycolysis (plants), pyruvate dehydrogenase and TCA cycle: 1, 3
- trehalose biosynthesis I: 1, 2
- Nucleotide Metabolism: 1, 1
- Aminobenzoate degradation: 1, 23
- superpathway of histidine, purine, and pyrimidine biosynthesis: 1, 1
- Transport, Outer Membrane Porin: 1, 3
- Respiration: 1, 1
- superpathway of purine nucleotides de novo biosynthesis II: 1, 1
- pentose phosphate pathway (oxidative branch) I: 1, 1
- Fatty acid activation: 1, 20
- Threonine and Lysine Metabolism: 1, 0
- Toluene degradation: 1, 0
- Fatty acid synthesis: 1, 0
- L-lysine biosynthesis I: 1, 0
- Transport, extracellular: 1, 0
- 1,3-propanediol biosynthesis (engineered): 1, 0
- Teichoic acid biosynthesis: 1, 0

Biomass reaction GramNegativeBiomass auto biomass: 35.5403 H2O + 40.1102 ATP + 0.00309647 NAD + 0.00309647 NADP + 0.00309647 CoA + 0.00309647 FAD + 0.00309647 Pyridoxal phosphate + 0.00309647 S-Adenosyl-L-methionine + 0.219088 L-Glutamate + 0.00309647 Heme + 0.00309647 Mn2+ + 0.50987 Glycine + 0.00309647 Zn2+ + 0.427934 L-Alanine + 0.135407 GTP + 0.285438 L-Lysine + 0.200831 L-Aspartate + 0.00309647 GSH + 0.00309647 Sulfate + 0.246697 L-Arginine + 0.0841036 CTP + 0.219088 L-Glutamine + 0.179456 L-Serine + 0.00309647 TPP + 0.00309647 Cu2+ + 0.127801 L-Methionine + 0.0908319 UTP + 0.00309647 Ca2+ + 0.0472019 L-Tryptophan + 0.154519 L-Phenylalanine + 0.120677 L-Tyrosine + 0.0761465 L-Cysteine + 0.00309647 Tetrahydrofolate + 0.00309647 Cl- + 0.375389 L-Leucine + 0.00925793 dATP + 0.00309647 Putrescine + 0.0792636 L-Histidine + 0.184355 L-Proline + 0.200831 L-Asparagine + 0.00309647 Co2+ + 0.352233 L-Valine + 0.211073 L-Threonine + 0.00309647 Calomide + 0.00309647 10-Formyltetrahydrofolate + 0.00309647 K+ + 0.00309647 Riboflavin + 0.0227764 dGTP + 0.00309647 Mg + 0.00309647 Spermidine + 0.241799 L-Isoleucine + 0.00309647 5-Methyltetrahydrofolate + 0.0227764 dCTP + 0.00925793 TTP + 0.00309647 Siroheme + 0.0250106 Bactoprenyl diphosphate + 0.00309647 Fe2+ + 0.00309647 fe3 + 0.00309647 ACP + 0.00309647 2-Demethylmenaquinone 8 + 0.0250106 core oligosaccharide lipid A + 0.00309647 Menaquinone 8 + 0.010648 phosphatidylethanolamine dioctadecanoyl + 0.010648 Phosphatidylglycerol dioctadecanoyl + 0.00309647 Ubiquinone-8 + 0.0250106 Peptidoglycan polymer (n subunits) + 0.010648 Diisoheptadecanoylphosphatidylethanolamine + 0.010648 Dianteisoheptadecanoylphosphatidylethanolamine + 0.010648 Diisoheptadecanoylphosphatidylglycerol + 0.010648 Dianteisoheptadecanoylphosphatidylglycerol + 0.010648 Stearoylcardiolipin (B. subtilis) + 0.010648 Isoheptadecanoylcardiolipin (B. subtilis) + 0.010648 Anteisoheptadecanoylcardiolipin (B. subtilis) + Protein biosynthesis + DNA replication + RNA transcription => 40 ADP + 39.9969 Phosphate + 0.484587 PPi + 40 H+ + 0.00309647 Dimethylbenzimidazole + 0.00309647 Cobinamide + Biomass + 0.00309647 apo-ACP + 0.0250106 Peptidoglycan polymer (n-1 subunits)